One subsystem of filtered-Reactions.tbl (DriesClose/Validation-PaRMMoSaHN), a genome-scale metabolic model of an organism or community that the file does not name: 3 reactions and 3 genes.

reaction | equation | compartment | EC | gene rule | PMID
L-Glutamine amidohydrolase | H2O + L-Glutamine => L-Glutamate + NH3 | cytosol | 3.5.1.38, 3.5.1.2 | MAHDIM_06835 and MAHDIM_08320 | -
L-Glutamate:tRNA(Glu) ligase (AMP-forming) | ATP + L-Glutamate + tRNA-Glu => PPi + H+ + AMP + L-Glutamyl-tRNA-Glu | cytosol | 6.1.1.17 | MAHDIM_11790 | -
D-Glutamine amidohydrolase | H2O + D-Glutamine => NH3 + D-Glutamate | cytosol | 3.5.1.38, 3.5.1.2 | MAHDIM_06835 and MAHDIM_08320 | -

Genes: MAHDIM_06835, MAHDIM_08320, MAHDIM_11790

Subsystem: glutaminyl-tRNAgln biosynthesis via transamidation